Pathway: C5-Branched dibasic acid metabolism - Aliarcobacter butzleri 7h1h
KEGG pathway abl00660
Organism: Aliarcobacter butzleri 7h1h (Prokaryotes > Bacteria > Campylobacterota > Aliarcobacter)
Derived from the reference map by orthology, which does not show that the pathway is active here.
Class: Metabolism > Carbohydrate metabolism

## Isoleucine biosynthesis, pyruvate => 2-oxobutanoate (module M00535, partly present)
Step 1: Pyruvate => (R)-2-Methylmalate. Reaction R07399. No gene is listed for this step.
Step 2: (R)-2-Methylmalate <=> 2-Methylmaleate. (R)-2-Methylmalate <=> 2-Methylmaleate + H2O (R03896, EC 4.2.1.35). Catalysed by 3-isopropylmalate/(R)-2-methylmalate dehydratase large subunit: leuC (A7H1H_0080); 3-isopropylmalate/(R)-2-methylmalate dehydratase small subunit: leuD (A7H1H_1020).
Step 3: 2-Methylmaleate <=> D-erythro-3-Methylmalate. 2-Methylmaleate + H2O <=> D-erythro-3-Methylmalate (R03898, EC 4.2.1.35). Catalysed by 3-isopropylmalate/(R)-2-methylmalate dehydratase large subunit: leuC; 3-isopropylmalate/(R)-2-methylmalate dehydratase small subunit: leuD.
Step 4: D-erythro-3-Methylmalate <=> 2-Oxobutanoate. 2-Oxobutanoate + CO2 + NADH + H+ <=> D-erythro-3-Methylmalate + NAD+ (R00994, EC 1.1.1.85). Catalysed by 3-isopropylmalate dehydrogenase: leuB (A7H1H_1021).

## Further reactions
- Pyruvate => (S)-2-Acetolactate. (S)-2-Acetolactate + CO2 <=> 2 Pyruvate (R00226, EC 2.2.1.6). Catalysed by acetolactate synthase I/II/III large subunit: ilvI (A7H1H_1147), alsS (A7H1H_2080); acetolactate synthase I/III small subunit: ilvH (A7H1H_1148).
- L-erythro-3-Methylmalyl-CoA <=> 2-Methylfumaryl-CoA. L-erythro-3-Methylmalyl-CoA <=> 2-Methylfumaryl-CoA + H2O (R05076, EC 4.2.1.148). Catalysed by 2-methylfumaryl-CoA hydratase: A7H1H_1860.
